One subsystem of Genome-scale model of Yarrowia lipolytica W29 (yhong075-sketch/iyali26_gem), a genome-scale metabolic model of Yarrowia lipolytica: 46 reactions and 30 genes.

1. ethanolamine kinase, EC 2.7.1.82
   ATP + Ethanolamine → Ps hs 18 1 18 1 + ADP + Phosphatidylethanolamine  (cytoplasm)
   Genes: COBRAProtein242

2. choline phosphate cytididyltransferase, EC 2.7.7.15
   Ps hs 18 1 18 1 + Choline phosphate + CTP → Diphosphate + Choline  (cytoplasm)
   Genes: COBRAProtein243

3. glycerol-3-phosphate dehydrogenase (NAD), EC 1.1.1.8
   Ps hs 18 1 18 1 + NADH + Dihydroxyacetone phosphate → NAD+ + Glycerol 3-phosphate  (cytoplasm)
   Genes: COBRAProtein381

4. phosphoethanolamine cytidyltransferase, EC 2.7.7.14
   Ps hs 18 1 18 1 + CTP + Phosphatidylethanolamine → Diphosphate + Ethanolamine  (cytoplasm)
   Genes: COBRAProtein562

5. glycerol-3-phosphate/dihydroxyacetone phosphate acyltransferase, EC 2.3.1.42
   Acyl-CoA + Dihydroxyacetone phosphate → CoA + O-alkylglycerone phosphate(2-)  (ER membrane)
   Genes: COBRAProtein382

6. glycerol-3-phosphate/dihydroxyacetone phosphate acyltransferase, EC 2.3.1.42
   Acyl-CoA + Dihydroxyacetone phosphate → O-alkylglycerone phosphate(2-) + CoA  (lipid droplet)
   Genes: COBRAProtein382

7. acyldihydroxyacetonephosphate reductase
   O-alkylglycerone phosphate(2-) + Ps hs 18 1 18 1 + NADPH ⇌ 1-acyl-sn-glycerol 3-phosphate + NADP+  (lipid droplet)

8. glycerol-3-phosphate/dihydroxyacetone phosphate acyltransferase, EC 2.3.1.15
   Acyl-CoA + Glycerol 3-phosphate → CoA + 1-acyl-sn-glycerol 3-phosphate  (ER membrane)
   Genes: COBRAProtein382 Closed in the default model.

9. glycerophosphodiester phosphodiesterase (glycerophosphocholine), EC 3.1.4.46
   H2O + Sn-Glycero-3-phosphocholine → Ps hs 18 1 18 1 + Choline + Glycerol 3-phosphate  (cytoplasm)
   Genes: COBRAProtein383

10. choline kinase, EC 2.7.1.32
   ATP + Choline → Ps hs 18 1 18 1 + ADP + Choline phosphate  (cytoplasm)
   Genes: COBRAProtein242

11. phosphatidylserine decarboxylase, EC 4.1.1.65
   Ps hs 18 1 18 1 + Phosphatidylserine → Carbon monoxide + Phosphatidylethanolamine  (Golgi membrane)
   Genes: COBRAProtein558

12. phosphatidylserine decarboxylase, EC 4.1.1.65
   Ps hs 18 1 18 1 + Phosphatidylserine → Carbon monoxide + Phosphatidylethanolamine  (vacuolar membrane)
   Genes: COBRAProtein558

13. choline/ethanolaminephosphotransferase, EC 2.7.8.1
   Ethanolamine + diglyceride → Ps hs 18 1 18 1 + CMP + Phosphatidylethanolamine  (ER membrane)
   Genes: COBRAProtein907 Closed in the default model.

14. PE diacylglycerol acyltransferase
   Phosphatidylethanolamine + diglyceride ⇌ triglyceride + 1-Stearoylglycerophosphoethanolamine  (ER membrane)
   Genes: COBRAProtein908

15. phosphatidylethanolamine methyltransferase, EC 2.1.1.17
   S-Adenosyl-L-methionine + Phosphatidylethanolamine → Ps hs 18 1 18 1 + S-Adenosyl-L-homocysteine + phosphatidyl-N-methylethanolamine  (ER membrane)
   Genes: COBRAProtein930

16. phospholipid methyltransferase, EC 2.1.1.71
   S-Adenosyl-L-methionine + phosphatidyl-N-methylethanolamine → Ps hs 18 1 18 1 + S-Adenosyl-L-homocysteine + Phosphatidyl-N-Dimethylethanolamine  (ER membrane)
   Genes: COBRAProtein938

17. phospholipid methyltransferase, EC 2.1.1.71
   S-Adenosyl-L-methionine + Phosphatidyl-N-Dimethylethanolamine → Ps hs 18 1 18 1 + S-Adenosyl-L-homocysteine + Phosphatidylcholine  (ER membrane)
   Genes: COBRAProtein938

18. PC phospholipase B, EC 3.1.1.5
   H2O + Phosphatidylcholine → Ps hs 18 1 18 1 + Acyl-glycerophosphocholine + Fatty Acid (C20:0)  (ER membrane)
   Genes: COBRAProtein909

19. LPC phospholipase B, EC 3.1.1.5
   H2O + Acyl-glycerophosphocholine → Ps hs 18 1 18 1 + Sn-Glycero-3-phosphocholine + Fatty Acid (C20:0)  (ER membrane)
   Genes: COBRAProtein909

20. CDP-diacylglycerol synthase, EC 2.7.7.41
   CTP + Ps hs 18 1 18 1 + phosphatidate ⇌ CDP-diacylglycerol + Diphosphate  (ER membrane)
   Genes: COBRAProtein230

21. phosphatidylinositol synthase, EC 2.7.8.11
   CDP-diacylglycerol + Myo-Inositol → Ps hs 18 1 18 1 + CMP + 1-phosphatidyl-1D-myo-inositol  (ER membrane)
   Genes: COBRAProtein934

22. PS synthase, EC 2.7.8.8
   CDP-diacylglycerol + L-Serine → Ps hs 18 1 18 1 + CMP + Phosphatidylserine  (ER membrane)
   Genes: COBRAProtein935

23. Phosphatidyl-N-methylethanolamine N-methyltransferase, yeast-specific
   S-Adenosyl-L-methionine [cytoplasm] + 0.01 Phosphatidyl-N-Dimethylethanolamine [ER membrane] → Ps hs 18 1 18 1 [cytoplasm] + S-Adenosyl-L-homocysteine [cytoplasm] + 0.01 Phosphatidylcholine [cytoplasm]
   Genes: COBRAProtein1034

24. cholinephosphotransferase, EC 2.7.8.2
   Choline + diglyceride → Ps hs 18 1 18 1 + CMP + Phosphatidylcholine  (ER membrane)
   Genes: COBRAProtein907 Closed in the default model.

25. PC phospholipase B
   H2O + Phosphatidylcholine → Ps hs 18 1 18 1 + Acyl-glycerophosphocholine + Fatty Acid (C20:0)  (cell envelope)
   Genes: COBRAProtein912 or COBRAProtein911 or COBRAProtein910 or COBRAProtein913

26. LPC phospholipase B
   H2O + Acyl-glycerophosphocholine → Ps hs 18 1 18 1 + Sn-Glycero-3-phosphocholine + Fatty Acid (C20:0)  (cell envelope)
   Genes: COBRAProtein912 or COBRAProtein911 or COBRAProtein910 or COBRAProtein913

27. PE phospholipase B
   H2O + Phosphatidylethanolamine → Ps hs 18 1 18 1 + Fatty Acid (C20:0) + 1-Stearoylglycerophosphoethanolamine  (cell envelope)
   Genes: COBRAProtein912 or COBRAProtein911 or COBRAProtein910 or COBRAProtein913

28. LPE phospholipase B
   H2O + 1-Stearoylglycerophosphoethanolamine → Ps hs 18 1 18 1 + Fatty Acid (C20:0) + Sn-Glycero-3-phosphoethanolamine  (cell envelope)
   Genes: COBRAProtein912 or COBRAProtein911 or COBRAProtein910 or COBRAProtein913

29. PS phospholipase B
   H2O + Phosphatidylserine → Ps hs 18 1 18 1 + Fatty Acid (C20:0) + Glycerophosphoserine  (cell envelope)
   Genes: COBRAProtein912 or COBRAProtein911 or COBRAProtein910 or COBRAProtein913

30. LPS phospholipase B
   H2O + Glycerophosphoserine → Ps hs 18 1 18 1 + Fatty Acid (C20:0) + 2-acyl-sn-glycero-3-phosphoserine  (cell envelope)
   Genes: COBRAProtein912 or COBRAProtein911 or COBRAProtein910 or COBRAProtein913

31. LPI phospholipase B
   H2O + 1-Stearoylglycerophosphoinositol → Ps hs 18 1 18 1 + Sn-Glycero-3-phospho-1-inositol + Fatty Acid (C20:0)  (cell envelope)
   Genes: COBRAProtein912 or COBRAProtein911 or COBRAProtein910 or COBRAProtein913

32. PC phospholipase D, EC 3.1.4.4
   H2O + Phosphatidylcholine → Ps hs 18 1 18 1 + Choline + phosphatidate  (cell envelope)
   Genes: COBRAProtein916

33. phospholipase D
   H2O + Phosphatidylcholine → Ps hs 18 1 18 1 + Choline + phosphatidate  (cell envelope)
   Genes: COBRAProtein916

34. ATP:ethanolamine O-phosphotransferase
   ATP + Ethanolamine → Ps hs 18 1 18 1 + ADP + Phosphatidylethanolamine  (cytoplasm)
   Genes: COBRAProtein999

35. CDP-diacylglycerol synthase, EC 2.7.7.41
   CTP + Ps hs 18 1 18 1 + phosphatidate ⇌ CDP-diacylglycerol + Diphosphate  (mitochondrial membrane)
   Genes: COBRAProtein230

36. cardiolipin synthase, EC 2.7.8.-
   CDP-diacylglycerol + phosphatidylglycerol → Ps hs 18 1 18 1 + CMP + cardiolipin  (mitochondrial membrane)
   Genes: COBRAProtein903

37. CL phospholipase
   H2O + cardiolipin → Ps hs 18 1 18 1 + Cardiolipin + Fatty Acid (C20:0)  (mitochondrial membrane)
   Genes: COBRAProtein905

38. MLCL:PC acyltransferase
   Phosphatidylcholine + Cardiolipin ⇌ Acyl-glycerophosphocholine + cardiolipin  (mitochondrial membrane)
   Genes: COBRAProtein906

39. lysophosphatidylcholine acyltransferase, EC 2.3.1.23
   Acyl-glycerophosphocholine + Acyl-CoA → Phosphatidylcholine + CoA  (mitochondrial membrane)

40. lysoPC acyltransferase, mitochondrial membrane
   Acyl-glycerophosphocholine + Acyl-CoA → Phosphatidylcholine + CoA  (mitochondrial membrane)

41. phosphatidylserine decarboxylase, EC 4.1.1.65
   Ps hs 18 1 18 1 + Phosphatidylserine → Carbon monoxide + Phosphatidylethanolamine  (mitochondrial membrane)
   Genes: COBRAProtein557

42. phosphatidylglycerolphosphate synthase, EC 2.7.8.5
   CDP-diacylglycerol + Glycerol 3-phosphate → Ps hs 18 1 18 1 + CMP + 1-(3-sn-phosphatidyl)-sn-glycerol 3-phosphate (MRSA)  (mitochondrial membrane)
   Genes: COBRAProtein931

43. PGP phosphatase
   H2O + 1-(3-sn-phosphatidyl)-sn-glycerol 3-phosphate (MRSA) → Phosphate + phosphatidylglycerol  (mitochondrial membrane)
   Genes: COBRAProtein904

44. PG phospholipase C, EC 3.1.4.2
   H2O + phosphatidylglycerol → Ps hs 18 1 18 1 + Glycerol 3-phosphate + diglyceride  (mitochondrial membrane)
   Genes: COBRAProtein915

45. glycerol-3-phosphate dehydrogenase (fad), EC 1.1.5.3
   FAD + Glycerol 3-phosphate → Dihydroxyacetone phosphate + FADH2  (mitochondria)
   Genes: COBRAProtein380

46. glycerol-3-phosphate dehydrogenase (NAD), EC 1.1.1.8
   Ps hs 18 1 18 1 + NADH + Dihydroxyacetone phosphate → NAD+ + Glycerol 3-phosphate  (mitochondria)
   Genes: COBRAProtein381

Genes: COBRAProtein230, COBRAProtein242, COBRAProtein243, COBRAProtein380, COBRAProtein381, COBRAProtein382, COBRAProtein383, COBRAProtein557, COBRAProtein558, COBRAProtein562, COBRAProtein903, COBRAProtein904, COBRAProtein905, COBRAProtein906, COBRAProtein907, COBRAProtein908, COBRAProtein909, COBRAProtein912, COBRAProtein911, COBRAProtein910, COBRAProtein913, COBRAProtein915, COBRAProtein916, COBRAProtein930, COBRAProtein931, COBRAProtein934, COBRAProtein935, COBRAProtein938, COBRAProtein999, COBRAProtein1034

Subsystem: Glycerophospholipid metabolism